(lab-lla)-(iLLA516).seqplus (SystemsBioinformatics/cbmpy-metadraft-templates): Glycine and Serine Metabolism
Organism: an organism or community that the file does not name
5 reactions and 7 genes.
The model file names no subsystems; reactions are grouped by the subsystem or pathway that their identifiers have in BiGG, VMH, KEGG or MetaCyc, so a group may be only a fragment of its pathway.

- NAD+ + 3 Phospho D glycerate -> Nicotinamide adenine dinucleotide reduced + 3 Phosphohydroxypyruvate + H in the cytosol. phosphoglycerate dehydrogenase (EC 1.1.1.95), encoded by COBRAProtein85 [LLMG_RS11240] or COBRAProtein86 [LLMG_RS02945].
- L Glutamate + 3 Phosphohydroxypyruvate -> 2 Oxoglutarate + O Phospho L serine in the cytosol. phosphoserine transaminase (EC 2.6.1.52), encoded by COBRAProtein215 [LLMG_RS02940].
- H2O + O Phospho L serine -> L Serine + Phosphate in the cytosol. phosphoserine phosphatase L serine (EC 3.1.3.3), encoded by COBRAProtein478 [LLMG_RS02950].
- L Serine -> Ammonium + Pyruvate in the cytosol. L serine deaminase (EC 4.3.1.15, 4.3.1.17, 4.3.1.19), encoded by COBRAProtein479 [LLMG_RS08710] and COBRAProtein480 [LLMG_RS08705].
- 5 6 7 8 Tetrahydrofolate + L Serine <-> 5 10 Methylenetetrahydrofolate + H2O + Glycine in the cytosol. glycine hydroxymethyltransferase (EC 2.1.2.1), encoded by COBRAProtein259 [LLMG_RS02930].

Genes: COBRAProtein479, COBRAProtein480, COBRAProtein215, COBRAProtein478, COBRAProtein85, COBRAProtein86, COBRAProtein259